Vitamin B6 metabolism - Wolbachia endosymbiont of Drosophila pseudotakahashii
KEGG pathway wev00750
Organism: Wolbachia endosymbiont of Drosophila pseudotakahashii (Prokaryotes > Bacteria > Alphaproteobacteria > Wolbachia)
Genes are placed on KEGG's reference pathway by orthology. The organism may not use every step.
Class: Metabolism > Metabolism of cofactors and vitamins

Reactions:
* 3-Amino-2-oxopropyl phosphate => Pyridoxine phosphate. 3-Amino-2-oxopropyl phosphate + 1-Deoxy-D-xylulose 5-phosphate <=> Pyridoxine phosphate + Orthophosphate + 2 H2O (R05838, EC 2.6.99.2). Catalysed by pyridoxine 5-phosphate synthase: ONI09_00270.
* Pyridoxine phosphate => Pyridoxal phosphate. Pyridoxine phosphate + Oxygen <=> Hydrogen peroxide + Pyridoxal phosphate (R00278, EC 1.4.3.5). Catalysed by pyridoxamine 5'-phosphate oxidase: pdxH (ONI09_00515).
* Pyridoxine <=> Pyridoxal. Pyridoxine + Oxygen <=> Pyridoxal + Hydrogen peroxide (R01711, EC 1.4.3.5). Catalysed by pyridoxamine 5'-phosphate oxidase: pdxH.
* Pyridoxamine phosphate => Pyridoxal phosphate. Pyridoxamine phosphate + H2O + Oxygen <=> Pyridoxal phosphate + Ammonia + Hydrogen peroxide (R00277, EC 1.4.3.5). Catalysed by pyridoxamine 5'-phosphate oxidase: pdxH.
* Pyridoxamine <=> Pyridoxal. Pyridoxamine + H2O + Oxygen <=> Pyridoxal + Ammonia + Hydrogen peroxide (R01710, EC 1.4.3.5). Catalysed by pyridoxamine 5'-phosphate oxidase: pdxH.
